AGORA2 Klebsiella pneumoniae VAKPC269: ROS detoxification
Organism: Klebsiella pneumoniae VAKPC269
3 reactions and 6 genes.
Reactions are grouped by the subsystem they have in other AGORA2 strains.

- 2 H+ + 2 superoxide -> Hydrogen peroxide + O2 in the cytoplasm. Superoxide Dismutase (EC 1.15.1.1), encoded by HK43_RS09275 or HK43_RS08755 or HK43_RS08805.
- Hydrogen peroxide + Reduced thioredoxin -> 2 H2O + Oxidized thioredoxin in the cytoplasm. hydrogen peroxide reductase (thioredoxin) (EC 1.11.1.7), encoded by HK43_RS19245.
- 2 Hydrogen peroxide -> 2 H2O + O2 in the cytoplasm. Hydrogen-Peroxide:Hydrogen-Peroxide Oxidoreductase Ec:1.11.1.6, encoded by HK43_RS05755 or HK43_RS18730 or HK43_RS05755 or HK43_RS18730.